AGORA2 Streptococcus agalactiae STIR CD 21: Flavonoid, isoflavonoid, and polyphenol metabolism
Organism: Streptococcus agalactiae STIR CD 21
16 reactions and 12 genes.

reaction | equation | compartment | EC | gene rule | PMID
AMZMT: S-Adenosyl-L-methionine:zymosterol C-methyltransferase | S-Adenosyl-L-methionine + zymosterol ⇌ S-Adenosyl-L-homocysteine + Fecosterol + H+ | cytosol | - | SAG0125_RS113710 or WP_000158597.1 | -
CARTNLMT: S-Adenosyl-L-methionine: Cycloartenol Methyltransferase | S-Adenosyl-L-methionine + Cycloartenol ⇌ 24-Methylenecycloartanol + S-Adenosyl-L-homocysteine + H+ | cytosol | - | SAG0125_RS113710 or WP_000158597.1 | -
SMTHFMT: S-Adenosyl-L-methionine:5,7,4-trihydroxyflavone 4-O-methyltransferase | S-Adenosyl-L-methionine + Apigenin ⇌ Acacetin + S-Adenosyl-L-homocysteine + H+ | cytosol | - | SAG0125_RS114925 or WP_000244914.1 | -
HCCOAHCLT: hydroxycinnamoyl-CoA:anthocyanidin 3,5-diglucoside 5-O-glucoside-6-O-hydroxycinnamoyltransferase | Caffeoyl-CoA + Pelargonidin 3,5-di-beta-D-glucoside ⇌ CoA + H+ + Pelargonidin 3-glucoside 5-caffeoylglucoside | cytosol | - | SAG0125_RS120980 | -
HCCOAHCMLT: hydroxycinnamoyl-CoA:anthocyanidin 3,5-diglucoside 5-O-glucoside-6-O-hydroxycinnamoyltransferase | Caffeoyl-CoA + Delphinidin 3,5-diglucoside ⇌ CoA + Delphinidin 3-glucoside 5-caffoyl-glucoside + H+ | cytosol | - | SAG0125_RS120980 | -
HCCOAHCT: hydroxycinnamoyl-CoA:anthocyanidin 3,5-diglucoside 5-O-glucoside-6-O-hydroxycinnamoyltransferase | 4-coumaroyl-CoA(4-) + Pelargonidin 3,5-di-beta-D-glucoside ⇌ Pelargonidin 3-O-beta-D-glucoside 5-O-(6-coumaroyl-beta-D-glucoside) + CoA | cytosol | - | SAG0125_RS120980 | -
HCLCOAHCT: hydroxycinnamoyl-CoA:anthocyanidin 3,5-diglucoside 5-O-glucoside-6-O-hydroxycinnamoyltransferase | 4-coumaroyl-CoA(4-) + Delphinidin 3,5-diglucoside ⇌ Delphinidin 3-O-beta-D-glucoside 5-O-(6-coumaroyl-beta-D-glucoside) + CoA | cytosol | - | SAG0125_RS120980 | -
HCMLCOAHCLT: hydroxycinnamoyl-CoA:anthocyanidin 3,5-diglucoside 5-O-glucoside-6-O-hydroxycinnamoyltransferase | Caffeoyl-CoA + Cyanin ⇌ Cyanidin 3-glucoside 5-caffeoylglucoside + CoA + H+ | cytosol | - | SAG0125_RS120980 | -
HCMLCOAHCT: hydroxycinnamoyl-CoA:anthocyanidin 3,5-diglucoside 5-O-glucoside-6-O-hydroxycinnamoyltransferase | 4-coumaroyl-CoA(4-) + Cyanin ⇌ Cyanidin 3-O-beta-D-glucoside 5-O-(6-coumaroyl-beta-D-glucoside) + CoA | cytosol | - | SAG0125_RS120980 | -
MNDLTOR: (R)-mandelate:NAD+ 2-oxidoreductase | NAD+ + (R)-Mandelate ⇌ Benzoylformate + H+ + NADH | cytosol | - | WP_000542450.1 or SAG0125_RS111840 | -
RCTRNLOR: (R)-(+)-Citronellal:NAD+ Oxidoreductase | H2O + NAD+ + (R)-(+)-Citronellal ⇌ Citronellate + 2 H+ + NADH | cytosol | - | WP_000542450.1 or SAG0125_RS111840 | -
SCTRNLOR: (S)-(-)-Citronellal:NAD+ Oxidoreductase | H2O + NAD+ + (S)-3,7-Dimethyloct-6-enal ⇌ Citronellate + 2 H+ + NADH | cytosol | - | SAG0125_RS111840 or WP_000542450.1 | -
TMCOR: thiomorpholine-3-carboxylate:NADP+ 5,6-oxidoreductase | NADP+ + Thiomorpholine 3-carboxylate ⇌ 3,4-Dehydrothiomorpholine-3-carboxylate + H+ + NADPH | cytosol | - | WP_000766632.1 or WP_000673642.1 | -
TMRPNCOR: thiomorpholine-3-carboxylate:NAD+ 5,6-oxidoreductase | NAD+ + Thiomorpholine 3-carboxylate ⇌ 3,4-Dehydrothiomorpholine-3-carboxylate + H+ + NADH | cytosol | - | WP_000766632.1 or WP_000673642.1 | -
VXNTHNNI: violaxanthin-neoxanthin isomerase (epoxide-opening) | Violaxanthin ⇌ Neoxanthin | cytosol | - | WP_000675284.1 or SAG0125_RS118420 or WP_000049272.1 | -
VXTHNNXI: violaxanthin-neoxanthin isomerase (epoxide-opening) | 9-cis-Neoxanthin ⇌ 9-cis-Violaxanthin | cytosol | - | WP_000049272.1 or SAG0125_RS118420 or WP_000675284.1 | -

Genes: SAG0125_RS113710, WP_000158597.1, SAG0125_RS120980, WP_000542450.1, SAG0125_RS111840, SAG0125_RS114925, WP_000244914.1, WP_000766632.1, WP_000673642.1, WP_000675284.1, SAG0125_RS118420, WP_000049272.1